EMBL GEMs Weissella paramesenteroides ATCC 33313: Reactions with no subsystem
Organism: Weissella paramesenteroides ATCC 33313
13 reactions and 9 genes.

- Oxidized glutathione + 2 H2O <-> 2 Reduced glutathione + Hydrogen peroxide in the extracellular space. Glutathione peroxidase, encoded by WP_002828775.1.
- Acetoacetyl-CoA + Acetyl-CoA + H2O -> CoA + H+ + Hydroxymethylglutaryl CoA in the cytosol. Hydroxymethylglutaryl CoA synthase (ir) (EC 2.3.3.10), encoded by QRX23_RS05940 [WP_002828399_1].
- 2 H+ + 2 NADPH + Hydroxymethylglutaryl CoA -> CoA + 2 NADP+ + R Mevalonate in the cytosol. Hydroxymethylglutaryl CoA reductase (ir) (EC 1.1.1.34), encoded by WP_002828360.1.
- 5-Formamido-1-(5-phospho-D-ribosyl)imidazole-4-carboxamide -> H2O + IMP in the cytosol. IMP cyclohydrolase (EC 3.5.4.10), encoded by WP_002828724.1.
- CTP + 3-Deoxy-D-manno-2-octulosonate -> CMP-3-deoxy-D-manno-octulosonate + Diphosphate in the cytosol. KDOCT (EC 2.7.7.38), no gene assigned.
- Nicotinate D-ribonucleotide + Diphosphate <-> H+ + Nicotinate + 5-Phospho-alpha-D-ribose 1-diphosphate in the cytosol. Nicotinate phosphoribosyltransferase, encoded by WP_002827950.1.
- 3-Phospho-D-glycerate <-> D-Glycerate 2-phosphate in the cytosol. Phosphoglycerate mutase (EC 5.4.2.12), encoded by WP_040760565.1.
- 2 Reduced glutathione + S-Sulfo-L-cysteine <-> L-Cysteine + Oxidized glutathione + H+ + Sulfite in the cytosol. SCYSSL, no gene assigned.
- L-Cysteine + O-Succinyl-L-homoserine -> H+ + Succinate + L Cystathionine in the cytosol. O succinylhomoserine lyase  L cysteine, encoded by WP_002828294.1.
- H2O + L Cystathionine -> 2-Oxobutanoate + L-Cysteine + Ammonium in the cytosol. Cystathionine g lyase, encoded by WP_002828836.1.
- 0.000215957 10-Formyltetrahydrofolate + 0.497466 L-Alanine + 0.000215957 S-Adenosyl-L-methionine + 0.286451 L-Arginine + 0.233442 L-Asparagine + 0.233442 L-Aspartate + 52.4155 ATP + 0.00504062 Calcium + 0.00504062 Chloride + 0.000557809 CoA + 9.68419e-05 Co2+ + 0.129292 CTP + 0.000686609 Cu2+ + 0.0886878 L-Cysteine + 0.0253397 DATP + 0.0261638 DCTP + 0.0261638 DGTP + 0.0253397 DTTP + 0.000215957 FAD + 0.00650293 Fe2+ + 0.00756142 Fe3+ + 0.254849 L-Glutamine + 0.254849 L-Glutamate + 0.59329 Glycine + 0.208303 GTP + 47.0666 H2O + 0.0917461 L-Histidine + 0.281354 L-Isoleucine + 0.189029 Potassium + 0.436303 L-Leucine + 0.332324 L-Lysine + 0.148832 L-Methionine + 0.00840103 Magnesium + 0.000215957 5,10-Methylenetetrahydrofolate + 0.000669178 Mn2+ + 9.68419e-05 Menaquinol 8 + 0.00177318 NAD+ + 0.000432883 NADP+ + 0.179414 L-Phenylalanine + 0.214074 L-Proline + 0.000215957 Pyridoxal 5'-phosphate + 0.000215957 Riboflavin + 0.208977 L-Serine + 0.004201 Sulfate + 0.000215957 5,6,7,8-Tetrahydrofolate + 0.000215957 Thiamine diphosphate + 0.245675 L-Threonine + 0.0550478 L-Tryptophan + 0.133541 L-Tyrosine + 0.0968419 Undecaprenyl-diphospho-N-acetylmuramoyl-(N-acetylglucosamine)-L-ala-D-glu-meso-2,6-diaminopimeloyl-D-ala-D-ala + 0.139553 UTP + 0.409798 L-Valine + 0.000330231 Zinc -> 52.2462 ADP + 52.2462 H+ + 52.242 Phosphate + 0.749462 Diphosphate in the cytosol. Biomass reaction, no gene assigned.
- H2O + L Cystathionine -> L-Homocysteine + Ammonium + Pyruvate in the cytosol. Cystathionine b lyase, encoded by WP_002828295.1.
- L-Homocysteine + L-Serine -> H2O + L Cystathionine in the cytosol. Cystathionine b synthase, no gene assigned.

Genes: WP_002828836.1, WP_002828295.1, WP_002828775.1, WP_002828360.1, QRX23_RS05940, WP_002828724.1, WP_002827950.1, WP_040760565.1, WP_002828294.1